Cardiolipin Biosynthesis CL(i-12:0/i-18:0/a-15:0/i-21:0)[rac] (SMP0461891, PW480668)

Organism: Homo sapiens
Category: Metabolite Pathway / Metabolic

Reactions among these elements
1. Dihydroxyacetone phosphate + NADH => Glycerol 3-phosphate + NAD; catalysed by Glycerol-3-phosphate dehydrogenase [NAD(+)], cytoplasmic (GPD1)
2. Isododecanoyl-CoA + Glycerol 3-phosphate => Coenzyme A + LysoPA(i-12:0/0:0); catalysed by Glycerol-3-phosphate acyltransferase (GPAM)
3. LysoPA(i-12:0/0:0) + Isooctadecanoyl-CoA => PA(i-12:0/i-18:0) + Coenzyme A; catalysed by 1-Acyl-sn-glycerol-3-phosphate acyltransferase epsilon (AGPAT5)
4. Cytidine triphosphate + PA(i-12:0/i-18:0) => Pyrophosphate + CDP-DG(i-12:0/i-18:0); catalysed by Phosphatidate cytidylyltransferase 2 (CDS2)
5. CDP-DG(i-12:0/i-18:0) + Glycerol 3-phosphate => PGP(i-12:0/i-18:0) + Cytidine monophosphate; catalysed by CDP-diacylglycerol--glycerol-3-phosphate 3-phosphatidyltransferase, mitochondrial (PGS1)

Proteins
Glycerol-3-phosphate dehydrogenase [NAD(+)], cytoplasmic (GPD1, P21695); 1-Acyl-sn-glycerol-3-phosphate acyltransferase epsilon (AGPAT5, Q9NUQ2); Phosphatidate cytidylyltransferase 2 (CDS2, O95674); CDP-diacylglycerol--glycerol-3-phosphate 3-phosphatidyltransferase, mitochondrial (PGS1, Q32NB8); Phosphatidylglycerophosphatase and protein-tyrosine phosphatase 1 (PTPMT1, Q8WUK0); Cardiolipin synthase (CRLS1, Q9UJA2); Glycerol-3-phosphate acyltransferase

Genes in the diagram
GPAM

Metabolites
CDP-DG(a-15:0/i-21:0); CDP-DG(i-12:0/i-18:0); Coenzyme A; Cytidine monophosphate; Cytidine triphosphate; Dihydroxyacetone phosphate; Glycerol 3-phosphate; Hydrogen Ion; Isododecanoyl-CoA; Isooctadecanoyl-CoA; LysoPA(i-12:0/0:0); NAD; NADH; PA(i-12:0/i-18:0); PG(16:0/16:0); PGP(i-12:0/i-18:0); Phosphate; Pyrophosphate; Water

Summary
Cardiolipin (CL) is an important component of the inner mitochondrial membrane where it constitutes about 20% of the total lipid composition. It is essential for the optimal function of numerous enzymes that are involved in mitochondrial energy metabolism (Wikipedia). Cardiolipin biosynthesis occurs mainly in the mitochondria, but there also exists an alternative synthesis route for CDP-diacylglycerol that takes place in the endoplasmic reticulum. This second route may supplement this pathway. All membrane-localized enzymes are coloured dark green in the image. First, dihydroxyacetone phosphate (or glycerone phosphate) from glycolysis is used by the cytosolic enzyme glycerol-3-phosphate dehydrogenase [NAD(+)] to synthesize sn-glycerol 3-phosphate. Second, the mitochondrial outer membrane enzyme glycerol-3-phosphate acyltransferase esterifies an acyl-group to the sn-1 position of sn-glycerol 3-phosphate to form 1-acyl-sn-glycerol 3-phosphate (lysophosphatidic acid or LPA). Third, the enzyme 1-acyl-sn-glycerol-3-phosphate acyltransferase converts LPA into phosphatidic acid (PA or 1,2-diacyl-sn-glycerol 3-phosphate) by esterifying an acyl-group to the sn-2 position of the glycerol backbone. PA is then transferred to the inner mitochondrial membrane to continue cardiolipin synthesis. Fourth, magnesium-dependent phosphatidate cytidylyltransferase catalyzes the conversion of PA into CDP-diacylglycerol. Fifth, CDP-diacylglycerol--glycerol-3-phosphate 3-phosphatidyltransferase synthesizes phosphatidylglycerophosphate (PGP). Sixth, phosphatidylglycerophosphatase and protein-tyrosine phosphatase dephosphorylates PGP to form phosphatidylglycerol (PG). Last, cardiolipin synthase catalyzes the synthesis of cardiolipin by transferring a phosphatidyl group from a second CDP-diacylglycerol to PG. It requires a divalent metal cation cofactor.

References
PMID 16678169, PMID 21173190, PMID 22409430, PMID 16460752, PMID 24549054, PMID 7772607, PMID 14702039, PMID 17974005